Gut microbiome atlas model msp_0028: Drug metabolism - other enzymes
Organism: Parabacteroides goldsteinii (metagenomic species pangenome msp_0028)
13 reactions.
The model file names no subsystems; reactions are grouped by the subsystem or pathway that their identifiers have in BiGG, VMH, KEGG or MetaCyc, so a group may be only a fragment of its pathway.

1. 5'-deoxy-5-fluorocytidine aminohydrolase, EC 3.5.4.5
   NH3 + Doxifluridine => H2O + H+ + 5'-Deoxy-5-fluorocytidine  (cytosol)

2. 5,6-dihydro-5-fluorouracil amidohydrolase, EC 3.5.2.2
   H2O + 5-Fluorodihydrouracil => H+ + 2-Fluoro-3-ureidopropionic acid  (cytosol)

3. alpha-fluoro-beta-ureidopropionic acid amidohydrolase, EC 3.5.1.6
   H2O + 2 H+ + 2-Fluoro-3-ureidopropionic acid => CO2 + NH3 + alpha-Fluoro-beta-alanine  (cytosol)

4. 5-fluorouridine:phosphate alpha-D-ribosyltransferase, EC 2.4.2.3
   Ribose 1-phosphate + 5-FU <=> Phosphate + H+ + 5-Fluorouridine  (cytosol)

5. ATP:5-fluorouridine 5'-phosphotransferase, EC 2.7.1.48
   ATP + 5-Fluorouridine <=> ADP + 5-Fluorouridine monophosphate  (cytosol)

6. 5-fluorouridine monophosphate:diphosphate, EC 2.4.2.10
   PRPP + 5-FU => PPi + 5-Fluorouridine monophosphate  (cytosol)

7. ATP:5-fluorodeoxyuridine 5'-phosphotransferase, EC 2.7.1.21
   ATP + Floxuridine => ADP + 5-Fluorodeoxyuridine monophosphate  (cytosol)

8. 6-thioinosine 5'-monophosphate:diphosphate, EC 2.4.2.8
   PRPP + Mercaptopurine <=> PPi + 6-Thioinosine 5'-monophosphate  (cytosol)

9. 6-thioinosine 5'-monophosphate:NAD+ oxidoreductase, EC 1.1.1.205
   H2O + NAD + 6-Thioinosine 5'-monophosphate <=> NADH + H+ + 6-Thioxanthine 5'-monophosphate  (cytosol)

10. 6-methylthiopurine 5'-monophosphate ribonucleotide:diphosphate, EC 2.4.2.8
   PRPP + 6-Methylmercaptopurine => PPi + 6-Methylthioinosine-5'-monophosphate  (cytosol)

11. 6-thioguanosine monophosphate:diphosphate, EC 2.4.2.8
   PRPP + Thioguanine <=> PPi + 6-Thioguanosine monophosphate  (cytosol)

12. 6-thioxanthine 5'-monophosphate:L-glutamine amido-ligase, EC 6.3.5.2
   PPi + AMP + L-Glutamate + H+ + 6-Thioguanosine monophosphate => H2O + ATP + L-Glutamine + 6-Thioxanthine 5'-monophosphate  (cytosol)

13. SN38 glucuronide glucuronosohydrolase, EC 3.2.1.31
   H2O + SN-38G => Glucuronate + SN-38  (cytosol)